Lactobacillus salivarius strain KLA004 (Tjmoutinho/Lactobacillus): Peptidoglycan biosynthesis
Organism: Ligilactobacillus salivarius
7 reactions and 4 genes.
The model file names no subsystems; reactions are grouped by the subsystem or pathway that their identifiers have in BiGG, VMH, KEGG or MetaCyc, so a group may be only a fragment of its pathway.

reaction | equation | compartment | EC | gene rule | PMID
UDP-N-acetylmuramoyl-L-alanyl-D-glutamate:L-lysine gamma-ligase (ADP-forming) | ATP + L-Lysine + UDP-N-acetylmuramoyl-L-alanyl-D-glutamate <-> ADP + Phosphate + H+ + UDP-N-acetylmuramoyl-L-alanyl-D-glutamyl-L-lysine | cytosol | 6.3.2.7 | 1624__SBML_DOTUSBML_DOT__peg_._1351 | -
Undecaprenyl-diphosphate phosphohydrolase | H2O + Bactoprenyl diphosphate -> Phosphate + 2 H+ + Undecaprenylphosphate | cytosol | 3.6.1.27 | - | -
UDPMurAc(oyl-L-Ala-D-gamma-Glu-L-Lys-D-Ala-D-Ala):undecaprenyl-phosphate phospho-N-acetylmuramoyl-pentapeptide-transferase | Undecaprenylphosphate + UDPMurAc(oyl-L-Ala-D-gamma-Glu-L-Lys-D-Ala-D-Ala) <-> UMP + MurAc(oyl-L-Ala-D-gamma-Glu-L-Lys-D-Ala-D-Ala)-diphospho- undecaprenol | cytosol | 2.7.8.13 | 1624__SBML_DOTUSBML_DOT__peg_._1825 | -
UDP-N-acetylmuramoyl-L-alanyl-gamma-D-glutamyl-meso-2,6-diaminopimeloyl-D-alanyl-D-alanine:undecaprenyl-phosphate phospho-N-acetylmuramoyl-pentapeptide-transferase | Undecaprenylphosphate + UDP-N-acetylmuramoyl-L-alanyl-D-glutamyl-6-carboxy-L-lysyl-D-alanyl- D-alanine <-> UMP + Undecaprenyl-diphospho-N-acetylmuramoyl-L-alanyl-D-glutamyl-meso-2-6-diaminopimeloyl-D-alanyl-D-alanine | cytosol | 2.7.8.13 | 1624__SBML_DOTUSBML_DOT__peg_._1825 | -
UDP-N-acetyl-D-glucosamine:undecaprenyl-diphospho-N-acetylmuramoyl-L-alanyl-gamma-D-glutamyl-meso-2,6-diaminopimeloyl-D-alanyl-D-alanine 4-beta-N-acetylglucosaminlytransferase | UDP-N-acetylglucosamine + Undecaprenyl-diphospho-N-acetylmuramoyl-L-alanyl-D-glutamyl-meso-2-6-diaminopimeloyl-D-alanyl-D-alanine <-> UDP + Undecaprenyl-diphospho-N-acetylmuramoyl--N-acetylglucosamine-L-ala-D-glu-meso-2-6-diaminopimeloyl-D-ala-D-ala | cytosol | 2.4.1.227 | 1624__SBML_DOTUSBML_DOT__peg_._1823 | -
UDP-N-acetyl-D-glucosamine:N-acetyl-alpha-D-muramyl(oyl-L-Ala-gamma-D-Glu-L-Lys-D-Ala-D-Ala)-diphosphoundecaprenol 4-beta-N-acetylglucosaminlytransferase | UDP-N-acetylglucosamine + MurAc(oyl-L-Ala-D-gamma-Glu-L-Lys-D-Ala-D-Ala)-diphospho- undecaprenol <-> UDP + Undecaprenyl-diphospho-N-acetylmuramoyl-(N-acetylglucosamine)-L-alanyl-gamma-D-glutamyl-L-lysyl-D-alanyl-D-alanine | cytosol | 2.4.1.227 | 1624__SBML_DOTUSBML_DOT__peg_._1823 | -
Undecaprenyl-diphospho-N-acetylmuramoyl-(N-acetylglucosamine)-L-alanyl-gamma-D-glutamyl-L-lysyl-D-alanyl-D-alanine:ammonia ligase (ADP-forming) | ATP + NH3 + Undecaprenyl-diphospho-N-acetylmuramoyl-(N-acetylglucosamine)-L-alanyl-gamma-D-glutamyl-L-lysyl-D-alanyl-D-alanine -> ADP + Phosphate + H+ + Undecaprenyl-diphospho-N-acetylmuramoyl-(N-acetylglucosamine)-L-alanyl-D-isoglutaminyl-L-lysyl-D-alanyl-D-alanine | cytosol | 6.3.5.- | 1624__SBML_DOTUSBML_DOT__peg_._110 | -